Inorganic Ion Transport and Metabolism in Pseudoxanthomonas mexicana CCH9 G4
Subsystem of EMBL GEMs Pseudoxanthomonas mexicana CCH9 G4, a genome-scale metabolic model of Pseudoxanthomonas mexicana CCH9 G4. It holds 36 reactions and 33 genes.
The model file names no subsystems; reactions are grouped by the subsystem or pathway that their identifiers have in BiGG, VMH, KEGG or MetaCyc, so a group may be only a fragment of its pathway.

reaction | equation | compartment | EC | gene rule | PMID
Calcium / sodium antiporter (1:1) | Calcium [cytosol] + Sodium [periplasm] <-> Sodium [cytosol] + Calcium [periplasm] | several | - | WP_062357976.1 | -
Chloride transport out via proton antiport (2:1) (periplasm) | H+ [cytosol] + 2 Chloride [periplasm] -> 2 Chloride [cytosol] + H+ [periplasm] | several | - | - | -
Cuprous Oxidase (Cu+1) | 4 Cu+ + 4 H+ + O2 -> 4 Cu2+ + 2 H2O | periplasm | 1.16.3 | WP_054665543.1 or WP_062350355.1 | -
Copper transport in via permease (no H+) | Cu2+ [periplasm] -> Cu2+ [cytosol] | several | - | WP_083537873.1 | -
Iron (II) transport via ABC system (periplasm) | ATP [cytosol] + H2O [cytosol] + Fe2+ [periplasm] -> ADP [cytosol] + Fe2+ [cytosol] + H+ [cytosol] + Phosphate [cytosol] | several | - | WP_062355620.1 or WP_062358271.1 | -
Iron (+2) transport in via permease (no H+) | Fe2+ [periplasm] -> Fe2+ [cytosol] | several | - | WP_083537873.1 | -
Fe-enterobactin transport via ABC system (periplasm) | ATP [cytosol] + H2O [cytosol] + Fe-enterobactin [periplasm] -> ADP [cytosol] + Fe-enterobactin [cytosol] + H+ [cytosol] + Phosphate [cytosol] | several | 3.6.3.34 | - | -
Fe-enterobactin reduction (Fe(III)-unloading) | 2 Fe-enterobactin + Reduced FMN -> 2 Enterochelin + 2 Fe2+ + FMN + 2 H+ | cytosol | - | - | -
Enterochelin transport (secretion periplasm) | Enterochelin [periplasm] + H+ [periplasm] -> H+ [cytosol] + Enterochelin [extracellular space] | several | - | WP_062354974.1 or WP_062357321.1 | -
Ferroxidase | 4 Fe2+ + 4 H+ + O2 -> 4 Fe3+ + 2 H2O | periplasm | 1.16.3.1 | WP_054665543.1 or WP_062350355.1 | -
Iron (III) transport via ABC system (periplasm to cytoplasm) | ATP [cytosol] + H2O [cytosol] + Fe3+ [periplasm] -> ADP [cytosol] + Fe3+ [cytosol] + H+ [cytosol] + Phosphate [cytosol] | several | 3.6.3.30 | WP_062353006.1 and WP_062355191.1 and WP_083537821.1 | -
Magnesium (Mg+2) ABC transporter (ubtake, periplasm) | ATP [cytosol] + H2O [cytosol] + Magnesium [periplasm] -> ADP [cytosol] + H+ [cytosol] + Magnesium [cytosol] + Phosphate [cytosol] | several | 3.6.3.2 | WP_062352188.1 or WP_062358178.1 | -
Molybdate transport via ABC system (periplasm) | ATP [cytosol] + H2O [cytosol] + Molybdate [periplasm] -> ADP [cytosol] + H+ [cytosol] + Molybdate [cytosol] + Phosphate [cytosol] | several | 3.6.3.29 | (WP_062357842.1 and WP_062357843.1 and WP_062357845.1) or (WP_062354795.1 and WP_062354797.1 and WP_062354802.1 and WP_083537814.1) | -
Sodium transport out via proton antiport (cytoplasm to periplasm) | Sodium [cytosol] + H+ [periplasm] -> H+ [cytosol] + Sodium [periplasm] | several | - | WP_062356873.1 or WP_083537881.1 | -
Ammonia reversible transport (periplasm) | Ammonium [periplasm] <-> Ammonium [cytosol] | several | - | WP_062358149.1 (can also be spontaneous) | -
Nickle (Ni+2) transport out via proton antiport (periplasm) | Nickel [cytosol] + H+ [periplasm] -> H+ [cytosol] + Nickel [periplasm] | several | - | WP_062351941.1 | -
NO transport (diffusion) | Nitric oxide [periplasm] <-> Nitric oxide [cytosol] | several | - | none (spontaneous) | -
O2 transport via diffusion (periplasm) | O2 [periplasm] <-> O2 [cytosol] | several | - | none (spontaneous) | -
Phosphate reversible transport via symport (periplasm) | H+ [periplasm] + Phosphate [periplasm] <-> H+ [cytosol] + Phosphate [cytosol] | several | - | WP_062350902.1 | -
Phosphate transport via ABC system (uptake, periplasm) | ATP [cytosol] + H2O [cytosol] + Phosphate [periplasm] -> ADP [cytosol] + H+ [cytosol] + 2 Phosphate [cytosol] | several | 3.6.3.27 | WP_062354960.1 and WP_062354964.1 and WP_062354967.1 and WP_062354974.1 | -
Salmochelin S4 Fe III transport via ABC system periplasm | ATP [cytosol] + H2O [cytosol] + Salmochelin-S4-Fe-III [periplasm] -> ADP [cytosol] + H+ [cytosol] + Phosphate [cytosol] + Salmochelin-S4-Fe-III [cytosol] | several | - | - | -
Salmochelin S4 Fe III reduction Fe III unloading | Reduced FMN + 2 Salmochelin-S4-Fe-III -> 2 Fe2+ + FMN + 2 H+ + 2 Salmochelin-S4 | cytosol | - | - | -
Salmochelin S4 transport secretion periplasm | H+ [periplasm] + Salmochelin-S4 [periplasm] -> H+ [cytosol] + Salmochelin-S4 [extracellular space] | several | - | - | -
Sulfate transport via ABC system (periplasm) | ATP [cytosol] + H2O [cytosol] + Sulfate [periplasm] -> ADP [cytosol] + H+ [cytosol] + Phosphate [cytosol] + Sulfate [cytosol] | several | 3.6.3.25 | (WP_062357842.1 and WP_062357843.1 and WP_062357845.1) or (WP_062354795.1 and WP_062354797.1 and WP_062354802.1 and WP_083537814.1) | -
Thiosulfate transport via ABC system (periplasm) | ATP [cytosol] + H2O [cytosol] + Thiosulfate [periplasm] -> ADP [cytosol] + H+ [cytosol] + Phosphate [cytosol] + Thiosulfate [cytosol] | several | 3.6.3.25 | WP_062354795.1 and WP_062354797.1 and WP_062354802.1 and WP_083537814.1 | -
Cadmium (Cd+2) transport out via proton antiport (periplasm) | Cadmium [cytosol] + H+ [periplasm] -> H+ [cytosol] + Cadmium [periplasm] | several | - | WP_062351941.1 | -
Cadmium (+2) transport in via permease (no H+) | Cadmium [periplasm] -> Cadmium [cytosol] | several | - | WP_083537873.1 | -
Cobalt (Co+2) ABC transporter (periplasm) | ATP [cytosol] + Co2+ [cytosol] + H2O [cytosol] -> ADP [cytosol] + H+ [cytosol] + Phosphate [cytosol] + Co2+ [periplasm] | several | - | WP_062351924.1 | -
Cobalt transport in via permease (no H+) | Co2+ [periplasm] -> Co2+ [cytosol] | several | - | WP_083537873.1 | -
Cobalt (Co+2) transport out via proton antiport (periplasm) | Co2+ [cytosol] + H+ [periplasm] -> H+ [cytosol] + Co2+ [periplasm] | several | - | WP_062351941.1 | -
Potassium transport in via proton symport (periplasm) | H+ [periplasm] + Potassium [periplasm] -> H+ [cytosol] + Potassium [cytosol] | several | - | WP_062357654.1 | -
Potassium transport out via proton antiport (periplasm) | Potassium [cytosol] + H+ [periplasm] -> H+ [cytosol] + Potassium [periplasm] | several | - | WP_062350473.1 or WP_062356365.1 or WP_062357680.1 or WP_083537881.1 | -
Manganese (Mn+2) transport out via proton antiport (periplasm) | Mn2+ [cytosol] + H+ [periplasm] -> H+ [cytosol] + Mn2+ [periplasm] | several | - | WP_062351941.1 | -
Manganese transport in via permease (no H+) | Mn2+ [periplasm] -> Mn2+ [cytosol] | several | - | WP_083537873.1 | -
Zinc (Zn+2) transport out via proton antiport (periplasm) | Zinc [cytosol] + H+ [periplasm] -> H+ [cytosol] + Zinc [periplasm] | several | - | WP_062351941.1 | -
Zinc transport in via permease (no H+) | Zinc [periplasm] -> Zinc [cytosol] | several | - | WP_083537873.1 | -